Pantothenate and CoA biosynthesis in Enterocloster lavalensis
Subsystem of 460384.0 (lanl/friendlyNets), a genome-scale metabolic model of Enterocloster lavalensis. It holds 12 reactions and 12 genes.
The model file names no subsystems; reactions are grouped by the subsystem or pathway that their identifiers have in BiGG, VMH, KEGG or MetaCyc, so a group may be only a fragment of its pathway.

- apo-ACP + CoA <=> Adenosine 3-5-bisphosphate + ACP in the cytosol. CoA:apo-[acyl-carrier-protein] pantetheinephosphotransferase (EC 2.7.8.-, 2.7.8.7), encoded by SET43031.1 or SET13538.1.
- ATP + PAN => ADP + H+ + 4-phosphopantothenate in the cytosol. ATP:pantothenate 4'-phosphotransferase (EC 2.7.1.33), encoded by SET20257.1.
- CTP + L-Cysteine + 4-phosphopantothenate => (R)-4'-Phosphopantothenoyl-L-cysteine + PPi + CMP + 2 H+ in the cytosol. (R)-4'-Phosphopantothenate:L-cysteine ligase (EC 6.3.2.5), encoded by SET20284.1.
- H+ + (R)-4'-Phosphopantothenoyl-L-cysteine => CO2 + Phosphopantetheine in the cytosol. N-[(R)-4'-Phosphopantothenoyl]-L-cysteine carboxy-lyase (EC 4.1.1.36), encoded by SET20284.1.
- Phosphopantetheine + ATP => PPi + Dephospho-CoA in the cytosol. ATP:pantetheine-4'-phosphate adenylyltransferase (EC 2.7.7.3), encoded by SET10976.1.
- Dephospho-CoA + ATP => ADP + CoA + H+ in the cytosol. ATP:dephospho-CoA 3'-phosphotransferase (EC 2.7.1.24), encoded by SET08117.1.
- ATP + L-Cysteine + 4-phosphopantothenate => PPi + AMP + 2 H+ + (R)-4'-Phosphopantothenoyl-L-cysteine in the cytosol. (R)-4'-Phosphopantothenate:L-cysteine ligase (EC 6.3.2.5, 6.3.2.51), encoded by SET20284.1.
- N-Pantothenoylcysteine + ATP => ADP + H+ + (R)-4'-Phosphopantothenoyl-L-cysteine in the cytosol. ATP:pantothenate 4'-phosphotransferase (EC 2.7.1.33), encoded by SET20257.1.
- Pantoate + NADP <=> 2-Dehydropantoate + NADPH + H+ in the cytosol. (R)-Pantoate:NADP+ 2-oxidoreductase (EC 1.1.1.169), encoded by SET29856.1 or SET29653.1.
- Pantetheine + ATP => ADP + H+ + Phosphopantetheine in the cytosol. ATP:pantothenate 4'-phosphotransferase (EC 2.7.1.33, 2.7.1.34), encoded by SET20257.1.
- ALCTT + NADPH + H+ <=> NADP + 2,3-Dihydroxy-isovalerate in the cytosol. 2,3-Dihydroxy-3-methylbutanoate:NADP+ oxidoreductase (isomerizing) (EC 1.1.1.86), encoded by SEU03584.1.
- 2,3-Dihydroxy-isovalerate => 3-Methyl-2-oxobutanoate + H2O in the cytosol. 2,3-Dihydroxy-3-methylbutanoate hydro-lyase (EC 4.2.1.9), encoded by SEU21297.1 or SET93936.1 or SET64141.1.